Model Exported from COBRA Toolbox (emilpaulitz/PCM): MetaCyc:thiamine diphosphate biosynthesis IV (eukaryotes)
Organism: an organism or community that the file does not name
5 reactions and 1 gene.

1. ATP:thiamine diphosphotransferase, EC 2.7.6.2
   Adenosine 5-triphosphate + Thiamine + 0.448082 prot_standard => Adenosine 5-monophosphate + ThPP, Thiamine pyrophosphate + H+, proton  (chloroplast)
   Note: Evidence and GPR from Uniprot or BRENDA

2. 2-methyl-4-amino-5-hydroxymethylpyrimidine-diphosphate:4-methyl-5-(2-phosphoethyl)-thiazole 2-methyl-4-aminopyridine-5-methenyltransferase, EC 2.5.1.3
   H+, proton + 4-Methyl-5-(2-phosphooxyethyl)thiazole + 4-Amino-5-hydroxymethyl-2-methylpyrimidine diphosphate + 3.98039 prot_Q5M731 => Diphosphate, Pyrophosphate + Thiamin monophosphate  (chloroplast)
   Genes: At1g22940
   Note: Imported from aragem model, gpr from Uniprot

3. 2-methyl-4-amino-5-hydroxymethylpyrimidine-diphosphate:2-(2-carboxy-4-methylthiazol-5-yl)ethyl phosphate 2-methyl-4-aminopyrimidine-5-methenyltransferase (reversible), EC 2.5.1.3
   Diphosphate, Pyrophosphate + H+, proton + Thiamin monophosphate + CO2, carbon dioxide + 3.98039 prot_Q5M731 => 4-Amino-5-hydroxymethyl-2-methylpyrimidine diphosphate + 2-(2-Carboxy-4-methylthiazol-5-yl)ethyl phosphate  (chloroplast)
   Genes: At1g22940

4. 2-methyl-4-amino-5-hydroxymethylpyrimidine-diphosphate:2-(2-carboxy-4-methylthiazol-5-yl)ethyl phosphate 2-methyl-4-aminopyrimidine-5-methenyltransferase, EC 2.5.1.3
   4-Amino-5-hydroxymethyl-2-methylpyrimidine diphosphate + 2-(2-Carboxy-4-methylthiazol-5-yl)ethyl phosphate + 3.98039 prot_Q5M731 => Diphosphate, Pyrophosphate + H+, proton + Thiamin monophosphate + CO2, carbon dioxide  (chloroplast)
   Genes: At1g22940

5. thiamin monophosphate phosphohydrolase, EC 3.1.3.1, 3.1.3.100, 3.1.3.2
   H2O, water + Thiamin monophosphate + 0.448082 prot_standard => Orthophosphate + Thiamine  (chloroplast)
   Note: Imported from aragem model, gpr from Uniprot